Stickland Reaction in an organism or community that the file does not name
Subsystem of JB_bin_30_pep (JianfengLiu1/Biohydrogen_GEMs_iMeta), a genome-scale metabolic model of an organism or community that the file does not name. It holds 3 reactions and 1 gene.
The model file names no subsystems; reactions are grouped by the subsystem or pathway that their identifiers have in BiGG, VMH, KEGG or MetaCyc, so a group may be only a fragment of its pathway.

- 2-Oxoglutarate + D-Alanine ⇌ D-Glutamate + Pyruvate in the cytosol. D-alanine transaminase (EC 2.6.1.21), no gene assigned. Rhea 15869, 15870; KEGG R01148; MetaNetX MNXR95696.
- (S)-3-Methyl-2-oxopentanoate + CoA + 4 H+ + NAD+ → CO2 + 2-methylbutanoyl-CoA + NADH in the cytosol. OIVD2E, no gene assigned.
- 3-Methyl-2-oxobutanoate + CoA + Oxidized ferredoxin → CO2 + Reduced ferredoxin + H+ + Isobutyryl-CoA in the cytosol. VOR2bE, encoded by JB_bin_30_GM001073.